One subsystem of modelPP_Humantransferin (edkerk/pcSecYeastSpecies), a genome-scale metabolic model of Komagataella phaffii GS115: 4 reactions.
The model file names no subsystems; reactions are grouped by the subsystem or pathway that their identifiers have in BiGG, VMH, KEGG or MetaCyc, so a group may be only a fragment of its pathway.

1. glutaryl-CoA dehydrogenase (citosol), EC 1.3.8.6, 1.3.99.7
   NAD+ + Glutaryl-CoA → CO2 + NADH + Crotonoyl-CoA  (cytoplasm)

2. trimethyllysine dioxygenase, EC 1.14.11.8
   2-Oxoglutarate + Oxygen + N6,N6,N6-Trimethyl-L-lysine → H+ + CO2 + Succinate + 3-Hydroxy-N6,N6,N6-trimethyl-L-lysine  (cytoplasm)

3. glycine hydroxymethyltransferase, EC 4.1.2.-
   H+ + 3-Hydroxy-N6,N6,N6-trimethyl-L-lysine → Glycine + 4-Trimethylammoniobutanal  (cytoplasm)

4. 4-trimethylaminobutyraldehyde dehydrogenase, EC 1.2.1.47
   H2O + NAD+ + 4-Trimethylammoniobutanal → 2 H+ + NADH + 4-Trimethylammoniobutanoate  (cytoplasm)

Subsystem: Lysine metabolism